Aromatic Compound degradation in Syntrophus gentianae DSM 8423
Subsystem of EMBL GEMs Syntrophus gentianae DSM 8423, a genome-scale metabolic model of Syntrophus gentianae DSM 8423. It holds 14 reactions and 8 genes.
The model file names no subsystems; reactions are grouped by the subsystem or pathway that their identifiers have in BiGG, VMH, KEGG or MetaCyc, so a group may be only a fragment of its pathway.

1. 3-hydroxypimeloyl-CoA dehydrogenase (3HOPCD), EC 1.1.1.35
   NAD+ + 3-Hydroxypimelyl-CoA <-> H+ + NADH + 3-Oxopimeloyl-CoA  (cytosol)
   Genes: WP_093882478.1 or WP_093882827.1 or WP_093882962.1

2. Oxopimelylcoa:glutarylcoa acyltransferase (OGCOAAT), EC 2.3.1.16
   CoA + 3-Oxopimeloyl-CoA <-> Acetyl-CoA + 5 H+ + Glutaryl-CoA  (cytosol)

3. 4-hydroxybenzoate--coenzyme A ligase (BCOALIG2), EC 6.2.1.27
   4-Hydroxybenzoate + ATP + CoA -> AMP + Diphosphate + 4 hydroxybenoyl CoA  (cytosol)
   Genes: WP_093882790.1

4. Succinyl:4-hydroxybenzoate CoA transferase (SUCBZT2)
   4-Hydroxybenzoate + Succinyl-CoA <-> Succinate + 4 hydroxybenoyl CoA  (cytosol)
   Genes: WP_093884635.1

5. Succinyl:benzoate CoA transferase (SUCBZT1)
   4 H+ + Succinyl-CoA + Benzoate <-> Succinate + Benzoyl-CoA  (cytosol)
   Genes: WP_093884635.1

6. BenzoylCoA reductase (Ech associated, periplasm) 6 protons (BCR6pp)
   6 H+ [periplasm] + Benzoyl-CoA [cytosol] + Ferredoxin (reduced form 4:2) [cytosol] <-> 4 H+ [cytosol] + Cyclohexa-1,5-dienecarbonyl-CoA [cytosol] + Ferredoxin (oxidized form 4:2) [cytosol]

7. Cyclohexa-1,5-dienecarbonyl-CoA hydro-lyase (CHDCCH), EC 4.2.1.100
   H2O + Cyclohexa-1,5-dienecarbonyl-CoA <-> 6-Hydroxycyclohex-1-ene-1-carboxyl-CoA  (cytosol)
   Genes: WP_093884273.1

8. 6-hydroxycyclohex-1-ene-1-carbonyl CoA dehydrogenase (HOCCD), EC 1.1.1.368
   NAD+ + 6-Hydroxycyclohex-1-ene-1-carboxyl-CoA <-> 5 H+ + NADH + 6-oxocyclohex-1-ene-1-carboxyl-CoA  (cytosol)
   Genes: WP_093883591.1

9. Benzoylsuccinyl-CoA thiolase (BSCT)
   CoA + 4 H+ + O-Succinylbenzoyl-CoA <-> Succinyl-CoA + Benzoyl-CoA  (cytosol)

10. Benzyl alcohol dehydrogenase (BZALDH), EC 1.1.1.90
   NAD+ + Benzyl alcohol <-> H+ + NADH + Benzaldehyde  (cytosol)

11. Benzaldehyde dehydrogenase (BZDH), EC 1.2.1.29
   H2O + NAD+ + Benzaldehyde -> 2 H+ + NADH + Benzoate  (cytosol)

12. Benzoate CoA ligase (BCOALIG), EC 6.2.1.25
   ATP + CoA + 4 H+ + Benzoate -> AMP + Diphosphate + Benzoyl-CoA  (cytosol)
   Genes: WP_093882790.1

13. 6-oxo-cyclohex-1-ene-carbonyl-CoA hydrolase (OCHCCH), EC 3.7.1.21
   3-Hydroxypimelyl-CoA -> 4 H+ + 2 H2O + 6-oxocyclohex-1-ene-1-carboxyl-CoA  (cytosol)
   Genes: WP_093883590.1

14. P-cresol methylhydroxylase (membrane bound, enzyme) (PCMEH2pp)
   H2O + P-Cresol + 2 Periplasmic cytochromes c type oxidized -> 2 H+ + 4-Hydroxy-benzyl alcohol + 2 Periplasmic cytochromes c type - reduced  (periplasm)

Genes: WP_093882478.1, WP_093882827.1, WP_093882962.1, WP_093882790.1, WP_093884273.1, WP_093883591.1, WP_093883590.1, WP_093884635.1